Fatty acid biosynthesis in an organism or community that the file does not name
Subsystem of iGD1575_refined_model (diCenzo-GC/Tn-Core), a genome-scale metabolic model of an organism or community that the file does not name. It holds 38 reactions and 13 genes.
The model file names no subsystems; reactions are grouped by the subsystem or pathway that their identifiers have in BiGG, VMH, KEGG or MetaCyc, so a group may be only a fragment of its pathway.

1. (3R)-3-Hydroxybutanoyl-[acyl-carrier-protein] hydro-lyase, EC 2.3.1.85, 2.3.1.86, 4.2.1.58
   D-3-Hydroxyhexanoyl-[acp] ⇌ H2O + (2E)-Hexenoyl-[acp]  (cytosol)
   Genes: smc02092 or smc00328
   Note: PROTEIN_ASSOCIATION:(fabZ or fabA);KEGG_RID:R04954;PROTEIN_CLASS:2.3.1.86

2. Hexanoyl-[acyl-carrier protein]:oxoacyl- and enoyl-reducing and, EC 1.3.1.10, 1.3.1.39, 2.3.1.85
   H+ + NADPH + (2E)-Hexenoyl-[acp] → NADP + Hexanoyl-ACP  (cytosol)
   Genes: smb20493
   Note: PROTEIN_ASSOCIATION:smb20493;KEGG_RID:R04956;PROTEIN_CLASS:1.3.1.10

3. hexanoyl-[acyl-carrier protein]:malonyl-[acyl-carrier-protein], EC 2.3.1.179, 2.3.1.180, 2.3.1.41
   H+ + Malonyl-acyl-carrierprotein- + Hexanoyl-ACP → CO2 + ACP + 3-oxooctanoyl-acp  (cytosol)
   Genes: (smc01785 and (smc00574 or smc04273 or smc04275)) or smc00327
   Note: PROTEIN_ASSOCIATION:((fabH and (fabF or smc04273 or smc04275)) or fabB);KEGG_RID:R04957;PROTEIN_CLASS:2.3.1.86

4. (3R)-3-Hydroxyoctanoyl-[acyl-carrier-protein]:NADP+ oxidoreductase, EC 1.1.1.100, 2.3.1.85, 2.3.1.86
   NADP + (R)-3-Hydroxyoctanoyl-[acyl-carrier protein] ⇌ H+ + NADPH + 3-oxooctanoyl-acp  (cytosol)
   Genes: smc00572
   Note: PROTEIN_ASSOCIATION:(smc02522 or smc00778 or smc00264 or smb20871 or sma1629 or fabG or smc02037 or smc00372 or smc01157 or smc00136 or smc01571 or sma2019 or fabG or fabG or smc02041 or fabG or sma2165 or sma1367 or smb20210 or smc01991 or sma1629 or smc00268 or smc00880);KEGG_RID:R04536;PROTEIN_CLASS:2.3.1.86

5. dodecanoyl-[acyl-carrier-protein]:malonyl-[acyl-carrier-protein], EC 2.3.1.179, 2.3.1.180, 2.3.1.41
   H+ + Malonyl-acyl-carrierprotein- + Dodecanoyl-ACP ⇌ CO2 + ACP + 3-oxotetradecanoyl-acp  (cytosol)
   Genes: (smc01785 and (smc00574 or smc04273 or smc04275)) or smc00327
   Note: PROTEIN_ASSOCIATION:((fabH and (fabF or smc04273 or smc04275)) or fabB);KEGG_RID:R04726;PROTEIN_CLASS:2.3.1.86

6. (3R)-3-Hydroxytetradecanoyl-[acyl-carrier-protein]:NADP+, EC 1.1.1.100, 2.3.1.85, 2.3.1.86
   NADP + HMA ⇌ H+ + NADPH + 3-oxotetradecanoyl-acp  (cytosol)
   Genes: smc00572
   Note: PROTEIN_ASSOCIATION:(smc02522 or smc00778 or smc00264 or smb20871 or sma1629 or fabG or smc02037 or smc00372 or smc01157 or smc00136 or smc01571 or sma2019 or fabG or fabG or smc02041 or fabG or sma2165 or sma1367 or smb20210 or smc01991 or sma1629 or smc00268 or smc00880);KEGG_RID:R04566;PROTEIN_CLASS:2.3.1.86

7. acetyl-CoA:[acyl-carrier-protein] S-acetyltransferase, EC 2.3.1.179, 2.3.1.180, 2.3.1.38
   Acetyl-CoA + ACP ⇌ CoA + Acetyl-ACP  (cytosol)
   Genes: (smc01785 and (smc00574 or smc04273 or smc04275)) or smc00327
   Note: PROTEIN_ASSOCIATION:((fabH and (fabF or smc04273 or smc04275)) or fabB);KEGG_RID:R01624;PROTEIN_CLASS:2.3.1.86

8. Acyl-[acyl-carrier-protein]:malonyl-[acyl-carrier-protein], EC 2.3.1.179, 2.3.1.180, 2.3.1.41
   H+ + Malonyl-acyl-carrierprotein- + Acetyl-ACP ⇌ CO2 + ACP + Acetoacetyl-ACP  (cytosol)
   Genes: (smc01785 and (smc00574 or smc04273 or smc04275)) or smc00327
   Note: PROTEIN_ASSOCIATION:((fabH and (fabF or smc04273 or smc04275)) or fabB);KEGG_RID:R04355;PROTEIN_CLASS:2.3.1.86

9. (3R)-3-Hydroxybutanoyl-[acyl-carrier protein]:NADP+ oxidoreductase, EC 1.1.1.100, 2.3.1.85, 2.3.1.86
   NADP + (R)-3-Hydroxybutanoyl-[acyl-carrier protein] ⇌ H+ + NADPH + Acetoacetyl-ACP  (cytosol)
   Genes: smc00572
   Note: PROTEIN_ASSOCIATION:(smc02522 or smc00778 or smc00264 or smb20871 or sma1629 or fabG or smc02037 or smc00372 or smc01157 or smc00136 or smc01571 or sma2019 or fabG or fabG or smc02041 or fabG or sma2165 or sma1367 or smb20210 or smc01991 or sma1629 or smc00268 or smc00880);KEGG_RID:R04533;PROTEIN_CLASS:2.3.1.86

10. malonyl-ACP:[acyl-carrier-protein] transferase, EC 2.3.1.39, 2.3.1.85, 2.3.1.86
   ACP + Malonyl-CoA ⇌ CoA + Malonyl-acyl-carrierprotein-  (cytosol)
   Genes: smc00571
   Note: PROTEIN_ASSOCIATION:FabD;PROTEIN_CLASS:

11. butyryl-[acyl-carrier protein]:malonyl-[acyl-carrier-protein], EC 2.3.1.179, 2.3.1.180, 2.3.1.41
   H+ + Malonyl-acyl-carrierprotein- + Butyryl-ACP → CO2 + ACP + 3-Oxohexanoyl-[acp]  (cytosol)
   Genes: (smc01785 and (smc00574 or smc04273 or smc04275)) or smc00327
   Note: PROTEIN_ASSOCIATION:((fabH and (fabF or smc04273 or smc04275)) or fabB);KEGG_RID:R04952;PROTEIN_CLASS:2.3.1.86

12. (3R)-3-Hydroxyhexanoyl-[acyl-carrier-protein]:NADP+ oxidoreductase, EC 1.1.1.100, 2.3.1.85, 2.3.1.86
   NADP + D-3-Hydroxyhexanoyl-[acp] ⇌ H+ + NADPH + 3-Oxohexanoyl-[acp]  (cytosol)
   Genes: smc00572
   Note: PROTEIN_ASSOCIATION:(smc02522 or smc00778 or smc00264 or smb20871 or sma1629 or fabG or smc02037 or smc00372 or smc01157 or smc00136 or smc01571 or sma2019 or fabG or fabG or smc02041 or fabG or sma2165 or sma1367 or smb20210 or smc01991 or sma1629 or smc00268 or smc00880);KEGG_RID:R04953;PROTEIN_CLASS:2.3.1.86

13. Decanoyl-[acyl-carrier protein]:malonyl-[acyl-carrier-protein], EC 2.3.1.179, 2.3.1.180, 2.3.1.41
   H+ + Malonyl-acyl-carrierprotein- + Decanoyl-ACP → CO2 + ACP + 3-oxododecanoyl-acp  (cytosol)
   Genes: (smc01785 and (smc00574 or smc04273 or smc04275)) or smc00327
   Note: PROTEIN_ASSOCIATION:((fabH and (fabF or smc04273 or smc04275)) or fabB);KEGG_RID:R04963;PROTEIN_CLASS:2.3.1.86

14. (3R)-3-Hydroxydodecanoyl-[acyl-carrier-protein]:NADP+ oxidoreductase, EC 1.1.1.100, 2.3.1.85, 2.3.1.86
   NADP + D-3-Hydroxydodecanoyl-[acp] ⇌ H+ + NADPH + 3-oxododecanoyl-acp  (cytosol)
   Genes: smc00572
   Note: PROTEIN_ASSOCIATION:(smc02522 or smc00778 or smc00264 or smb20871 or sma1629 or fabG or smc02037 or smc00372 or smc01157 or smc00136 or smc01571 or sma2019 or fabG or fabG or smc02041 or fabG or sma2165 or sma1367 or smb20210 or smc01991 or sma1629 or smc00268 or smc00880);KEGG_RID:R04964;PROTEIN_CLASS:2.3.1.86

15. Tetradecanoyl-[acyl-carrier protein]:malonyl-[acyl-carrier-protein], EC 2.3.1.179, 2.3.1.180, 2.3.1.41
   H+ + Malonyl-acyl-carrierprotein- + Myristoyl-ACP → CO2 + ACP + 3-oxohexadecanoyl-acp  (cytosol)
   Genes: (smc01785 and (smc00574 or smc04273 or smc04275)) or smc00327
   Note: PROTEIN_ASSOCIATION:((fabH and (fabF or smc04273 or smc04275)) or fabB);KEGG_RID:R04968;PROTEIN_CLASS:2.3.1.86

16. (3R)-3-Hydroxypalmitoyl-[acyl-carrier-protein]:NADP+ oxidoreductase, EC 1.1.1.100, 2.3.1.85, 2.3.1.86
   NADP + R-3-hydroxypalmitoyl-acyl-carrierprotein- ⇌ H+ + NADPH + 3-oxohexadecanoyl-acp  (cytosol)
   Genes: smc00572
   Note: PROTEIN_ASSOCIATION:(smc02522 or smc00778 or smc00264 or smb20871 or sma1629 or fabG or smc02037 or smc00372 or smc01157 or smc00136 or smc01571 or sma2019 or fabG or fabG or smc02041 or fabG or sma2165 or sma1367 or smb20210 or smc01991 or sma1629 or smc00268 or smc00880);KEGG_RID:R04543;PROTEIN_CLASS:2.3.1.86

17. Octanoyl-[acyl-carrier protein]:malonyl-[acyl-carrier-protein], EC 2.3.1.179, 2.3.1.180, 2.3.1.41
   H+ + Malonyl-acyl-carrierprotein- + Octanoyl-ACP → CO2 + ACP + 3-oxodecanoyl-acp  (cytosol)
   Genes: (smc01785 and (smc00574 or smc04273 or smc04275)) or smc00327
   Note: PROTEIN_ASSOCIATION:((fabH and (fabF or smc04273 or smc04275)) or fabB);KEGG_RID:R04960;PROTEIN_CLASS:2.3.1.86

18. (3R)-3-Hydroxydecanoyl-[acyl-carrier-protein]:NADP+ oxidoreductase, EC 1.1.1.100, 2.3.1.85, 2.3.1.86
   NADP + (R)-3-Hydroxydecanoyl-[acyl-carrier protein] ⇌ H+ + NADPH + 3-oxodecanoyl-acp  (cytosol)
   Genes: smc00572
   Note: PROTEIN_ASSOCIATION:(smc02522 or smc00778 or smc00264 or smb20871 or sma1629 or fabG or smc02037 or smc00372 or smc01157 or smc00136 or smc01571 or sma2019 or fabG or fabG or smc02041 or fabG or sma2165 or sma1367 or smb20210 or smc01991 or sma1629 or smc00268 or smc00880);KEGG_RID:R04534;PROTEIN_CLASS:2.3.1.86

19. Hexanoyl-[acyl-carrier protein]:malonyl-CoA, EC 1.3.1.9, 2.3.1.86
   H+ + NADH + (2E)-Hexenoyl-[acp] → NAD + Hexanoyl-ACP  (cytosol)
   Genes: smc00005 or smc00326
   Note: PROTEIN_ASSOCIATION:(fabI1 or fabI2);KEGG_RID:R04955;PROTEIN_CLASS:1.3.1.9

20. (3R)-3-Hydroxypalmitoyl-[acyl-carrier-protein] hydro-lyase, EC 2.3.1.85, 2.3.1.86, 4.2.1.59
   HMA ⇌ H2O + (2E)-Tetradecenoyl-[acp]  (cytosol)
   Genes: smc02092 or smc00328
   Note: PROTEIN_ASSOCIATION:(fabZ or fabA);KEGG_RID:R04568;PROTEIN_CLASS:2.3.1.86

21. Tetradecanoyl-[acyl-carrier protein]:malonyl-CoA, EC 1.3.1.10, 2.3.1.85
   NADP + Myristoyl-ACP ⇌ H+ + NADPH + (2E)-Tetradecenoyl-[acp]  (cytosol)
   Genes: smb20493
   Note: PROTEIN_ASSOCIATION:smb20493;KEGG_RID:R04967;PROTEIN_CLASS:1.3.1.10

22. Tetradecanoyl-[acyl-carrier protein]:malonyl-CoA, EC 1.3.1.9, 2.3.1.86
   H+ + NADH + (2E)-Tetradecenoyl-[acp] → NAD + Myristoyl-ACP  (cytosol)
   Genes: smc00005 or smc00326
   Note: PROTEIN_ASSOCIATION:(fabI1 or fabI2);KEGG_RID:R04966;PROTEIN_CLASS:1.3.1.9

23. (3R)-3-Hydroxybutanoyl-[acyl-carrier-protein] hydro-lyase, EC 2.3.1.85, 2.3.1.86, 4.2.1.58
   (R)-3-Hydroxyoctanoyl-[acyl-carrier protein] ⇌ H2O + (2E)-Octenoyl-[acp]  (cytosol)
   Genes: smc00328 or smc02092
   Note: PROTEIN_ASSOCIATION:(fabA or fabZ);KEGG_RID:R04537;PROTEIN_CLASS:2.3.1.86

24. Octanoyl-[acyl-carrier protein]:malonyl-CoA, EC 1.3.1.9, 2.3.1.86
   H+ + NADH + (2E)-Octenoyl-[acp] → NAD + Octanoyl-ACP  (cytosol)
   Genes: smc00005 or smc00326
   Note: PROTEIN_ASSOCIATION:(fabI1 or fabI2);KEGG_RID:R04958;PROTEIN_CLASS:1.3.1.9

25. Octanoyl-[acyl-carrier protein]:malonyl-CoA, EC 1.3.1.10, 1.3.1.39, 2.3.1.85
   H+ + NADPH + (2E)-Octenoyl-[acp] → NADP + Octanoyl-ACP  (cytosol)
   Genes: smb20493
   Note: PROTEIN_ASSOCIATION:smb20493;KEGG_RID:R04959;PROTEIN_CLASS:1.3.1.10

26. (3R)-3-Hydroxybutanoyl-[acyl-carrier-protein] hydro-lyase, EC 4.2.1.58
   (R)-3-Hydroxybutanoyl-[acyl-carrier protein] ⇌ H2O + But-2-enoyl-[acyl-carrier protein]  (cytosol)
   Genes: smc02092 or smc00328
   Note: PROTEIN_ASSOCIATION:(fabZ or fabA);KEGG_RID:R04428;PROTEIN_CLASS:4.2.1.58

27. Butyryl-[acyl-carrier protein]:malonyl-CoA, EC 1.3.1.9, 2.3.1.86
   H+ + NADH + But-2-enoyl-[acyl-carrier protein] → NAD + Butyryl-ACP  (cytosol)
   Genes: smc00005 or smc00326
   Note: PROTEIN_ASSOCIATION:(fabI1 or fabI2);KEGG_RID:R04429;PROTEIN_CLASS:1.3.1.9

28. Butyryl-[acyl-carrier protein]:malonyl-CoA, EC 1.3.1.10
   H+ + NADPH + But-2-enoyl-[acyl-carrier protein] → NADP + Butyryl-ACP  (cytosol)
   Genes: smb20493
   Note: PROTEIN_ASSOCIATION:smb20493;KEGG_RID:R04430;PROTEIN_CLASS:1.3.1.10

29. (3R)-3-Hydroxybutanoyl-[acyl-carrier-protein] hydro-lyase, EC 2.3.1.85, 2.3.1.86, 4.2.1.58
   (R)-3-Hydroxydecanoyl-[acyl-carrier protein] ⇌ H2O + (2E)-Decenoyl-[acp]  (cytosol)
   Genes: smc00328 or smc02092
   Note: PROTEIN_ASSOCIATION:(fabA or fabZ);KEGG_RID:R04535;PROTEIN_CLASS:2.3.1.86

30. Decanoyl-[acyl-carrier protein]:malonyl-CoA, EC 1.3.1.10, 2.3.1.85
   H+ + NADPH + (2E)-Decenoyl-[acp] → NADP + Decanoyl-ACP  (cytosol)
   Genes: smb20493
   Note: PROTEIN_ASSOCIATION:smb20493;KEGG_RID:R04962;PROTEIN_CLASS:1.3.1.10

31. Decanoyl-[acyl-carrier protein]:malonyl-CoA, EC 1.3.1.9, 2.3.1.86
   H+ + NADH + (2E)-Decenoyl-[acp] → NAD + Decanoyl-ACP  (cytosol)
   Genes: smc00005 or smc00326
   Note: PROTEIN_ASSOCIATION:(fabI1 or fabI2);KEGG_RID:R04961;PROTEIN_CLASS:1.3.1.9

32. Palmitate:CoA ligase (AMP-forming), EC 6.2.1.3
   H+ + ATP + CoA + Palmitate → PPi + AMP + Palmitoyl-CoA  (cytosol)
   Genes: smc02162
   Note: PROTEIN_ASSOCIATION:(smc00592 or fadD or smc00965 or smc00261);KEGG_RID:R01280;PROTEIN_CLASS:6.2.1.3

33. (3R)-3-Hydroxypalmitoyl-[acyl-carrier-protein] hydro-lyase, EC 2.3.1.85, 2.3.1.86, 4.2.1.61
   R-3-hydroxypalmitoyl-acyl-carrierprotein- ⇌ H2O + (2E)-Hexadecenoyl-[acp]  (cytosol)
   Genes: smc00328 or smc02092
   Note: PROTEIN_ASSOCIATION:(fabA or fabZ);KEGG_RID:R04544;PROTEIN_CLASS:2.3.1.86

34. Hexadecanoyl-[acyl-carrier protein]:malonyl-CoA, EC 1.3.1.9, 2.3.1.86
   H+ + NADH + (2E)-Hexadecenoyl-[acp] → NAD + hexadecanoyl-acp  (cytosol)
   Genes: smc00005 or smc00326
   Note: PROTEIN_ASSOCIATION:(fabI1 or fabI2);KEGG_RID:R04969;PROTEIN_CLASS:1.3.1.9

35. Hexadecanoyl-[acyl-carrier protein:malonyl-CoA, EC 1.3.1.10, 2.3.1.85
   H+ + NADPH + (2E)-Hexadecenoyl-[acp] → NADP + hexadecanoyl-acp  (cytosol)
   Genes: smb20493
   Note: PROTEIN_ASSOCIATION:smb20493;KEGG_RID:R04970;PROTEIN_CLASS:1.3.1.10

36. (3R)-3-Hydroxybutanoyl-[acyl-carrier-protein] hydro-lyase, EC 2.3.1.85, 2.3.1.86, 4.2.1.58
   D-3-Hydroxydodecanoyl-[acp] ⇌ H2O + (2E)-Dodecenoyl-[acp]  (cytosol)
   Genes: smc02092 or smc00328
   Note: PROTEIN_ASSOCIATION:(fabZ or fabA);KEGG_RID:R04965;PROTEIN_CLASS:2.3.1.86

37. Dodecanoyl-[acyl-carrier protein]:malonyl-CoA, EC 1.3.1.9, 2.3.1.86
   H+ + NADH + (2E)-Dodecenoyl-[acp] → NAD + Dodecanoyl-ACP  (cytosol)
   Genes: smc00005 or smc00326
   Note: PROTEIN_ASSOCIATION:(fabI1 or fabI2);KEGG_RID:R04724;PROTEIN_CLASS:1.3.1.9

38. Dodecanoyl-[acyl-carrier protein]: malonyl-CoA, EC 1.3.1.10, 1.3.1.39, 2.3.1.85
   H+ + NADPH + (2E)-Dodecenoyl-[acp] → NADP + Dodecanoyl-ACP  (cytosol)
   Genes: smb20493
   Note: PROTEIN_ASSOCIATION:smb20493;KEGG_RID:R04725;PROTEIN_CLASS:1.3.1.10